Fructose and mannose metabolism in Actinoplanes sp. SE50/110
Subsystem of KBase model GCF_000237145.1, a genome-scale metabolic model of Actinoplanes sp. SE50/110. It holds 7 reactions and 7 genes.
The model file names no subsystems; reactions are grouped by the subsystem or pathway that their identifiers have in BiGG, VMH, KEGG or MetaCyc, so a group may be only a fragment of its pathway.

- ATP + D-fructose-1-phosphate <=> ADP + H+ + D-fructose-1,6-bisphosphate in the cytosol. ATP:D-fructose-1-phosphate 6-phosphotransferase (EC 2.7.1.56), encoded by ACPL_RS31025. KEGG R02071.
- ATP + L-Rhamnulose <=> ADP + H+ + L-Rhamnulose 1-phosphate in the cytosol. ATP:L-rhamnulose 1-phosphotransferase (EC 2.7.1.5), encoded by ACPL_RS11010. KEGG R03014.
- L-Rhamnulose 1-phosphate <=> Glycerone-phosphate + L-Lactaldehyde in the cytosol. L-Rhamnulose-1-phosphate lactaldehyde-lyase (EC 4.1.2.19), encoded by ACPL_RS11005. KEGG R02263.
- D-fructose-1-phosphate <=> Glycerone-phosphate + D-Glyceraldehyde in the cytosol. D-Fructose 1-phosphate D-glyceraldehyde-3-phosphate-lyase (EC 4.1.2.13), encoded by ACPL_RS00530. KEGG R02568.
- NAD + Sorbitol <=> NADH + H+ + D-Fructose in the cytosol. D-Glucitol:NAD+ 2-oxidoreductase (EC 1.1.1.124, 1.1.1.138, 1.1.1.14), encoded by ACPL_RS31005. KEGG R00875.
- D-mannose-6-phosphate <=> D-Mannose1-phosphate in the cytosol. D-Mannose 6-phosphate 1,6-phosphomutase (EC 5.4.2.8), encoded by ACPL_RS04760. KEGG R01818.
- GDP + D-Mannose1-phosphate <=> Phosphate + GDP-mannose in the cytosol. GDP:D-mannose-1-phosphate guanylyltransferase (EC 2.7.7.22), encoded by ACPL_RS04685. KEGG R00883.